Organism: Saccharomyces cerevisiae
Category: Metabolite Pathway / Metabolic

Steps:
1. Hydrogen Ion + Glycerone phosphate + NADPH => NADP + Glycerol 3-phosphate
2. (2E)-Hexadecenoyl-CoA + Glycerol 3-phosphate => Coenzyme A + 1-palmitoylglycerol 3-phosphate; catalysed by Glycerol-3-phosphate O-acyltransferase (GPT2, SCT1)
3. Palmityl-CoA + 1-palmitoylglycerol 3-phosphate => Coenzyme A + PA(10:0/18:0); catalysed by oleoyl-CoA: lysophosphatidate acyltransferase (LOA1, ALE1, TGL4, SLC1, TGL5)
4. Transport: PA(10:0/18:0) [Mitochondrial Outer Membrane] => PA(10:0/18:0) [Inner Membrane]; transporter: Ups1/Mdm35p heterodimer (UPS1, MDM35)
5. Transport: PA(10:0/18:0) [Endoplasmic Reticulum] => PA(10:0/18:0) [Mitochondrial Outer Membrane]; transporter: ERMES COMPLEX (MMM1, MDM12, MDM10, MDM34)
6. Cytidine triphosphate + Hydrogen Ion + PA(10:0/18:0) => CDP-DG(10:0/18:0) + Pyrophosphate; catalysed by Phosphatidate cytidylyltransferase (CDS1, TAM41); EC 2.7.7.41
7. CDP-DG(10:0/18:0) + Glycerol 3-phosphate => Cytidine monophosphate + PGP(16:0/16:0) + Hydrogen Ion; catalysed by CDP-diacylglycerol--glycerol-3-phosphate 3-phosphatidyltransferase (PGS1); EC 2.7.8.5
8. Water + PGP(16:0/16:0) => PG(16:0/16:0) + Phosphate; catalysed by Phosphatidylglycerophosphatase GEP4, mitochondrial (GEP4); EC 3.1.3.27
9. PG(16:0/16:0) + CDP-DG(16:0/16:0) => Cytidine monophosphate + Hydrogen Ion + CL(10:0/18:0/18:1(9Z)/22:1(11Z)); catalysed by Cardiolipin synthase (CMP-forming) (CRD1); EC 2.7.8.41
10. CL(10:0/18:0/18:1(9Z)/22:1(11Z)) => CL(10:0/18:0/18:1(9Z)/22:1(11Z)) (the change is not specified)
11. CL(10:0/18:0/18:1(9Z)/22:1(11Z)) => 1-MLCL(0:0/10:0/18:0/18:1(9Z)); catalysed by lipase Cldp1 (CENPK1137D_3078)
12. 1-MLCL(0:0/10:0/18:0/18:1(9Z)) => 2-MLCL(10:0/18:0/18:1(9Z)/0:0)
13. 2-MLCL(10:0/18:0/18:1(9Z)/0:0) => 2-MLCL(10:0/18:0/18:1(9Z)/0:0) (the change is not specified)
14. 2-MLCL(10:0/18:0/18:1(9Z)/0:0) => CL(10:0/18:0/18:1(9Z)/22:1(11Z)); catalysed by transacylase Taz1p (CENPK1137D_1833)

Proteins:
Glycerol-3-phosphate O-acyltransferase 2 (GPT2, P36148); Glycerol-3-phosphate O-acyltransferase 1 (SCT1, P32784); acyl-CoA:lyso-phospholipid acyltransferase (ALE1, Q08548); Probable 1-acyl-sn-glycerol-3-phosphate acyltransferase (SLC1, P33333); Lipase 4 (TGL4, P36165); Lysophosphatidic acid:oleoyl-CoA acyltransferase 1 (LOA1, Q06508); Lipase 5 (TGL5, Q12043); CDP-diacylglycerol--glycerol-3-phosphate 3-phosphatidyltransferase (PGS1, P25578); Phosphatidate cytidylyltransferase, mitochondrial (TAM41, P53230); Phosphatidylglycerophosphatase GEP4, mitochondrial (GEP4, P38812); Protein UPS1, mitochondrial (UPS1, Q05776); Mitochondrial distribution and morphology protein 34 (MDM34, P53083); Phosphatidate cytidylyltransferase (CDS1, P38221); Mitochondrial distribution and morphology protein 35 (MDM35, O60200); Maintenance of mitochondrial morphology protein 1 (MMM1, P41800); Mitochondrial distribution and morphology protein 10 (MDM10, P18409); Mitochondrial distribution and morphology protein 12 (MDM12, Q92328); Cardiolipin synthase (CMP-forming) (CRD1, Q07560); lipase Cldp1 (CENPK1137D_3078, N1P9W4); transacylase Taz1p (CENPK1137D_1833, N1NWI7)

Metabolites:
(2E)-Hexadecenoyl-CoA; 1-MLCL(0:0/10:0/18:0/18:1(9Z)); 1-palmitoylglycerol 3-phosphate; 2-MLCL(10:0/18:0/18:1(9Z)/0:0); CDP-DG(10:0/18:0); CDP-DG(16:0/16:0); CL(10:0/18:0/18:1(9Z)/22:1(11Z)); Coenzyme A; Cytidine monophosphate; Cytidine triphosphate; Glycerol 3-phosphate; Glycerone phosphate; Hydrogen Ion; NADP; NADPH; PA(10:0/18:0); PG(16:0/16:0); PGP(16:0/16:0); Palmityl-CoA; Phosphate; Pyrophosphate; Water

Summary:
The biosynthesis of cardiolipin (CL) begins in the endoplasmic reticulum. Glycerone phosphate interacts with an NADPH resulting in the release of NADP and glycerol 3-phosphate. Glycerol 3-phosphate reacts with glycerol-3-phosphate O-acyltransferase resulting in the release of 1-acyl-sn-glycerol 3-phosphate (lysophosphatidic acid or LysoPA). The resulting compound reacts with an acyl-CoA via lysophosphatidate acyltransferase, resulting in the release of a phosphatidic acid (PA or 1,2-diacyl-sn-glycerol 3-phosphate). Phosphatidic acid is transported to the mitochondrial outer membrane. Once in, it gets transported into the mitochondrial inner membrane. The phosphatidic acid reacts with cytidine triphosphate through a phosphatidate cytidyltransferase resulting in the release of a CDP-diacylglycerol (CDP-DG). The resulting compound reacts with a glycerol 3-phosphate through a CDP-diacylglycerol-glycerol-3-phosphate 3-phosphatidyltransferase resulting in the release of cytidine monophosphate and phosphatidylglycerophosphate (PGP). PGP reacts with phosphatidylglycerophosphatase GEP4 resulting in the release of phosphatidylglycerol (PG). PG reacts with a CDP-DG through a cardiolipin synthase resulting in the release of CL and cytidine monophosphate. Cardiolipin remodelling begins with the removal of an acyl chain to form 1-monolysocardiolipin (1-MLCL) via the lipase Cld1p. This is followed by the enzyme Taz1p transferring an acyl chain from a phospholipid (e.g. phosphatidylcholine) to reform cardiolipin.

References:
PMID 8196651, PMID 7961476, PMID 15210723, PMID 7476212, PMID 8789261, PMID 9169874, PMID 11544256, PMID 8196765, PMID 24374639, PMID 7608137, PMID 1332308, PMID 8972579, PMID 8203164

Pathway: Cardiolipin Biosynthesis CL(10:0/18:0/18:1(9Z)/22:1(11Z)) (SMP0004852, PW005650)